Microbial metabolism in diverse environments - Bordetella bronchiseptica 253 (part 1 of 3)
KEGG pathway bbh01120
Organism: Bordetella bronchiseptica 253 (Prokaryotes > Bacteria > Betaproteobacteria > Bordetella)
Projected from a reference pathway through KEGG orthologs, so not all of it need apply to this organism.
Class: Pathway map

## Methylcitrate cycle (module M00982, complete in this genome)
1. Oxaloacetate + Propanoyl-CoA <=> 2-Methylcitrate. 2-Methylcitrate + CoA <=> Propanoyl-CoA + Oxaloacetate + H2O (R00931, EC 2.3.3.5). Catalysed by 2-methylcitrate synthase: prpC (BN112_4730).
2. 2-Methylcitrate <=> 2-Methyl-trans-aconitate. 2-Methylcitrate <=> 2-Methyl-trans-aconitate + H2O (R11263, EC 4.2.1.117). Catalysed by 2-methylcitrate dehydratase (2-methyl-trans-aconitate forming): acnA (BN112_4729).
3. 2-Methyl-trans-aconitate <=> (Z)-But-2-ene-1,2,3-tricarboxylate (R11264, EC 5.3.3.-). Catalysed by 2-methylaconitate isomerase: BN112_4728.
- Alternative to steps 2-3: 2-Methylcitrate <=> (Z)-But-2-ene-1,2,3-tricarboxylate. 2-Methylcitrate <=> (Z)-But-2-ene-1,2,3-tricarboxylate + H2O (R04424, EC 4.2.1.79). Catalysed by 2-methylcitrate dehydratase: prpD (BN112_4727).
4. (Z)-But-2-ene-1,2,3-tricarboxylate <=> (2S,3R)-3-Hydroxybutane-1,2,3-tricarboxylate. (2S,3R)-3-Hydroxybutane-1,2,3-tricarboxylate <=> (Z)-But-2-ene-1,2,3-tricarboxylate + H2O (R04425, EC 4.2.1.99). Catalysed by aconitate hydratase 2 / 2-methylisocitrate dehydratase: acnB (BN112_1665); aconitate hydratase A / 2-methylisocitrate dehydratase: acnA (BN112_1671), acnA (BN112_2117).
5. (2S,3R)-3-Hydroxybutane-1,2,3-tricarboxylate <=> Succinate. (2S,3R)-3-Hydroxybutane-1,2,3-tricarboxylate <=> Pyruvate + Succinate (R00409, EC 4.1.3.30). Catalysed by isocitrate/methylisocitrate lyase: aceA (BN112_1142); methylisocitrate lyase: prpB (BN112_4731).
6. Succinate <=> Fumarate. Quinone + Succinate <=> Hydroquinone + Fumarate (R02164, EC 1.3.5.1). Catalysed by succinate dehydrogenase flavoprotein subunit: sdhA (BN112_4736); succinate dehydrogenase iron-sulfur subunit: sdhB (BN112_4737); succinate dehydrogenase cytochrome b subunit: sdhC (BN112_4734); succinate dehydrogenase membrane anchor subunit: sdhD (BN112_4735).
7. Fumarate <=> (S)-Malate. (S)-Malate <=> Fumarate + H2O (R01082, EC 4.2.1.2). Catalysed by fumarate hydratase, class I: BN112_4322; fumarate hydratase subunit alpha: BN112_3058; fumarate hydratase subunit beta: BN112_3059; fumarate hydratase, class II: fumC (BN112_4349).
8. (S)-Malate <=> Oxaloacetate. (S)-Malate + NAD+ <=> Oxaloacetate + NADH + H+ (R00342, EC 1.1.1.37). Catalysed by malate dehydrogenase: mdH (BN112_4732).

## Nicotinate degradation, nicotinate => fumarate (module M00622, complete in this genome)
1. Nicotinate <=> 6-Hydroxynicotinate. Nicotinate + H2O + 2 Ferricytochrome <=> 6-Hydroxynicotinate + 2 Ferrocytochrome + 2 H+ (R09473, EC 1.17.2.1). Catalysed by nicotinate dehydrogenase subunit A: BN112_1738; nicotinate dehydrogenase subunit B: BN112_1732, BN112_1739.
2. 6-Hydroxynicotinate <=> 2,5-Dihydroxypyridine. 6-Hydroxynicotinate + NADH + Oxygen + H+ <=> 2,5-Dihydroxypyridine + NAD+ + CO2 + H2O (R08764, EC 1.14.13.114). Catalysed by 6-hydroxynicotinate 3-monooxygenase: BN112_1737.
3. 2,5-Dihydroxypyridine <=> N-Formylmaleamic acid. 2,5-Dihydroxypyridine + Oxygen <=> N-Formylmaleamic acid (R09125, EC 1.13.11.9). Catalysed by 2,5-dihydroxypyridine 5,6-dioxygenase: BN112_1734, BN112_3143.
4. N-Formylmaleamic acid <=> Maleamate. N-Formylmaleamic acid + H2O <=> Maleamate + Formate (R09126, EC 3.5.1.106). Catalysed by N-formylmaleamate deformylase: BN112_1735, BN112_3144.
5. Maleamate <=> Maleic acid. Maleic acid + Ammonia <=> Maleamate + H2O (R03540, EC 3.5.1.107). Catalysed by maleamate amidohydrolase: BN112_0305, BN112_1733, BN112_2115, BN112_3142.
6. Maleic acid <=> Fumarate (R01087, EC 5.2.1.1). Catalysed by maleate isomerase: maiA (BN112_1736), BN112_1929, BN112_2478, BN112_2860, maiA (BN112_3145).

## Ectoine biosynthesis, aspartate => ectoine (module M00033, complete in this genome)
1. L-Aspartate <=> 4-Phospho-L-aspartate. ATP + L-Aspartate <=> ADP + 4-Phospho-L-aspartate (R00480, EC 2.7.2.4). Catalysed by aspartate kinase: ask (BN112_1776).
2. 4-Phospho-L-aspartate <=> L-Aspartate 4-semialdehyde. L-Aspartate 4-semialdehyde + Orthophosphate + NADP+ <=> 4-Phospho-L-aspartate + NADPH + H+ (R02291, EC 1.2.1.11). Catalysed by aspartate-semialdehyde dehydrogenase: asd (BN112_1384).
3. L-Aspartate 4-semialdehyde <=> L-2,4-Diaminobutanoate. L-Glutamate + L-Aspartate 4-semialdehyde <=> 2-Oxoglutarate + L-2,4-Diaminobutanoate (R06977, EC 2.6.1.76). Catalysed by diaminobutyrate-2-oxoglutarate transaminase: ectB (BN112_1021).
4. L-2,4-Diaminobutanoate <=> N(gamma)-Acetyldiaminobutyrate. L-2,4-Diaminobutanoate + Acetyl-CoA <=> N(gamma)-Acetyldiaminobutyrate + CoA (R06978, EC 2.3.1.178). Catalysed by L-2,4-diaminobutyric acid acetyltransferase: ectA (BN112_1022).
5. N(gamma)-Acetyldiaminobutyrate <=> Ectoine. N(gamma)-Acetyldiaminobutyrate <=> H2O + Ectoine (R06979, EC 4.2.1.108). Catalysed by L-ectoine synthase: ectC (BN112_1020).

## Pentose phosphate pathway, non-oxidative phase, fructose-6P => ribose-5P (module M00007, complete in this genome)
1. D-Fructose 6-phosphate + D-Glyceraldehyde 3-phosphate <=> D-Erythrose 4-phosphate + D-Xylulose 5-phosphate (R01067, EC 2.2.1.1). Catalysed by transketolase: tktA (BN112_2079).
2. D-Erythrose 4-phosphate + D-Fructose 6-phosphate <=> Sedoheptulose 7-phosphate + D-Glyceraldehyde 3-phosphate. Sedoheptulose 7-phosphate + D-Glyceraldehyde 3-phosphate <=> D-Erythrose 4-phosphate + D-Fructose 6-phosphate (R08575, EC 2.2.1.2). Catalysed by transaldolase: talB (BN112_2014).
3. Sedoheptulose 7-phosphate + D-Glyceraldehyde 3-phosphate <=> D-Ribose 5-phosphate + D-Xylulose 5-phosphate (R01641, EC 2.2.1.1). Catalysed by transketolase: tktA.
4. D-Xylulose 5-phosphate <=> D-Ribulose 5-phosphate. D-Ribulose 5-phosphate <=> D-Xylulose 5-phosphate (R01529, EC 5.1.3.1). Catalysed by ribulose-phosphate 3-epimerase: cbbeP (BN112_3799).
5. D-Ribulose 5-phosphate <=> D-Ribose 5-phosphate. D-Ribose 5-phosphate <=> D-Ribulose 5-phosphate (R01056, EC 5.3.1.6). Catalysed by ribose 5-phosphate isomerase A: rpiA (BN112_1211).

## Homoprotocatechuate degradation, homoprotocatechuate => 2-oxohept-3-enedioate (module M00533, complete in this genome)
1. 3,4-Dihydroxyphenylacetate <=> 2-Hydroxy-5-carboxymethylmuconate semialdehyde. 3,4-Dihydroxyphenylacetate + Oxygen <=> 2-Hydroxy-5-carboxymethylmuconate semialdehyde (R03303, EC 1.13.11.15). Catalysed by 3,4-dihydroxyphenylacetate 2,3-dioxygenase: hpaD (BN112_2698).
2. 2-Hydroxy-5-carboxymethylmuconate semialdehyde <=> 5-Carboxymethyl-2-hydroxymuconate. 2-Hydroxy-5-carboxymethylmuconate semialdehyde + NAD+ + H2O <=> 5-Carboxymethyl-2-hydroxymuconate + NADH + H+ (R04418, EC 1.2.1.60). Catalysed by 5-carboxymethyl-2-hydroxymuconic-semialdehyde dehydrogenase: hpaE (BN112_2699).
3. 5-Carboxymethyl-2-hydroxymuconate <=> 5-Carboxy-2-oxohept-3-enedioate (R04379, EC 5.3.3.10). Catalysed by 5-carboxymethyl-2-hydroxymuconate isomerase: hpaF (BN112_2697).
4. 5-Carboxy-2-oxohept-3-enedioate <=> 2-Hydroxyhepta-2,4-dienedioate. 5-Carboxy-2-oxohept-3-enedioate <=> 2-Hydroxyhepta-2,4-dienedioate + CO2 (R04380, EC 4.1.1.68). Catalysed by 5-oxopent-3-ene-1,2,5-tricarboxylate decarboxylase / 2-hydroxyhepta-2,4-diene-1,7-dioate isomerase: BN112_2700, hpaG (BN112_2701).
5. 2-Hydroxyhepta-2,4-dienedioate <=> 2-Oxohept-3-enedioate. 2-Oxohept-3-enedioate <=> 2-Hydroxyhepta-2,4-dienedioate (R04134, EC 5.3.3.-). Catalysed by 5-oxopent-3-ene-1,2,5-tricarboxylate decarboxylase / 2-hydroxyhepta-2,4-diene-1,7-dioate isomerase: BN112_2700, hpaG.

## Phosphate acetyltransferase-acetate kinase pathway, acetyl-CoA => acetate (module M00579, complete in this genome)
1. Acetyl-CoA <=> Acetyl phosphate. Acetyl-CoA + Orthophosphate <=> CoA + Acetyl phosphate (R00230, EC 2.3.1.8). Catalysed by phosphate acetyltransferase: BN112_2074.
2. Acetyl phosphate <=> Acetate. ATP + Acetate <=> ADP + Acetyl phosphate (R00315, EC 2.7.2.1). Catalysed by acetate kinase: ackA (BN112_2075).

## Reductive pentose phosphate cycle (Calvin cycle) (module M00165, partly present)
1. CO2 + D-Ribulose 1,5-bisphosphate <=> 3-Phospho-D-glycerate. Reaction R00024. No gene is listed for this step.
2. 3-Phospho-D-glycerate <=> 3-Phospho-D-glyceroyl phosphate. ATP + 3-Phospho-D-glycerate <=> ADP + 3-Phospho-D-glyceroyl phosphate (R01512, EC 2.7.2.3). Catalysed by phosphoglycerate kinase: pgk (BN112_2077).
3. 3-Phospho-D-glyceroyl phosphate <=> D-Glyceraldehyde 3-phosphate. D-Glyceraldehyde 3-phosphate + Orthophosphate + NAD+ <=> 3-Phospho-D-glyceroyl phosphate + NADH + H+ (R01061, EC 1.2.1.12). Catalysed by glyceraldehyde 3-phosphate dehydrogenase (phosphorylating): hexC (BN112_2078).
4. D-Glyceraldehyde 3-phosphate <=> Glycerone phosphate (R01015, EC 5.3.1.1). Catalysed by triosephosphate isomerase (TIM): tpiA (BN112_4539).
5. D-Glyceraldehyde 3-phosphate + Glycerone phosphate <=> D-Fructose 1,6-bisphosphate. D-Fructose 1,6-bisphosphate <=> Glycerone phosphate + D-Glyceraldehyde 3-phosphate (R01068, EC 4.1.2.13). Catalysed by fructose-bisphosphate aldolase, class II: cbbA (BN112_2051).
6. D-Fructose 1,6-bisphosphate <=> D-Fructose 6-phosphate. D-Fructose 1,6-bisphosphate + H2O <=> D-Fructose 6-phosphate + Orthophosphate (R00762, EC 3.1.3.11). Catalysed by fructose-1,6-bisphosphatase I: fbp (BN112_1586).
7. D-Fructose 6-phosphate + D-Glyceraldehyde 3-phosphate <=> D-Erythrose 4-phosphate + D-Xylulose 5-phosphate. Reaction R01067 (tktA), as in step 1 of module M00007.
8. D-Erythrose 4-phosphate + Glycerone phosphate <=> Sedoheptulose 1,7-bisphosphate. Sedoheptulose 1,7-bisphosphate <=> Glycerone phosphate + D-Erythrose 4-phosphate (R01829, EC 4.1.2.13). Catalysed by fructose-bisphosphate aldolase, class II: cbbA.
9. From the product of step 7: D-Erythrose 4-phosphate + D-Fructose 6-phosphate <=> Sedoheptulose 7-phosphate + D-Glyceraldehyde 3-phosphate. Reaction R08575 (talB), as in step 2 of module M00007.
10. From the product of step 8: Sedoheptulose 1,7-bisphosphate <=> Sedoheptulose 7-phosphate. Reaction R01845. No gene is listed for this step.
11. Sedoheptulose 7-phosphate + D-Glyceraldehyde 3-phosphate <=> D-Ribose 5-phosphate + D-Xylulose 5-phosphate. Reaction R01641 (tktA), as in step 3 of module M00007.
12. D-Ribose 5-phosphate <=> D-Ribulose 5-phosphate. Reaction R01056 (rpiA), as in step 5 of module M00007.
13. From the product of step 11: D-Xylulose 5-phosphate <=> D-Ribulose 5-phosphate. Reaction R01529 (cbbeP), as in step 4 of module M00007.
14. D-Ribulose 5-phosphate <=> D-Ribulose 1,5-bisphosphate. Reaction R01523. No gene is listed for this step.

## Reductive citrate cycle (Arnon-Buchanan cycle) (module M00173, partly present)
1. Acetyl-CoA <=> Pyruvate. Reaction R01196 or R10866. No gene is listed for this step.
2. Pyruvate <=> Phosphoenolpyruvate. ATP + Pyruvate + H2O <=> AMP + Phosphoenolpyruvate + Orthophosphate (R00199, EC 2.7.9.2). Catalysed by pyruvate, water dikinase: ppsA (BN112_0438).
3. Phosphoenolpyruvate <=> Oxaloacetate. Orthophosphate + Oxaloacetate <=> H2O + Phosphoenolpyruvate + CO2 (R00345, EC 4.1.1.31). Catalysed by phosphoenolpyruvate carboxylase: ppc (BN112_2993).
- Alternative to steps 2-3: Pyruvate <=> Oxaloacetate. ATP + Pyruvate + HCO3- <=> ADP + Orthophosphate + Oxaloacetate (R00344, EC 6.4.1.1). Catalysed by pyruvate carboxylase: BN112_2829.
4. Oxaloacetate <=> (S)-Malate. Reaction R00342 (mdH), as in step 8 of module M00982.
5. (S)-Malate <=> Fumarate. Reaction R01082 (BN112_4322, BN112_3058, BN112_3059, fumC), as in step 7 of module M00982.
6. Fumarate <=> Succinate. Reaction R02164 (sdhA, sdhB, sdhC, sdhD), as in step 6 of module M00982.
7. Succinate <=> Succinyl-CoA. ATP + Succinate + CoA <=> ADP + Orthophosphate + Succinyl-CoA (R00405, EC 6.2.1.5). Catalysed by succinyl-CoA synthetase alpha subunit: sucD (BN112_1435); succinyl-CoA synthetase beta subunit: sucC (BN112_1436).
8. Succinyl-CoA <=> 2-Oxoglutarate. Reaction R01197. No gene is listed for this step.
9. 2-Oxoglutarate <=> Isocitrate. Isocitrate + NADP+ <=> 2-Oxoglutarate + CO2 + NADPH + H+ (R00267, EC 1.1.1.42). Catalysed by isocitrate dehydrogenase: icdA (BN112_4492).
10. Isocitrate <=> cis-Aconitate. Isocitrate <=> cis-Aconitate + H2O (R01900, EC 4.2.1.3). Catalysed by aconitate hydratase: acnA; aconitate hydratase 2 / 2-methylisocitrate dehydratase: acnB.
11. cis-Aconitate <=> Citrate. Citrate <=> cis-Aconitate + H2O (R01325, EC 4.2.1.3). Catalysed by aconitate hydratase: acnA; aconitate hydratase 2 / 2-methylisocitrate dehydratase: acnB.
12. Citrate <=> (3S)-Citryl-CoA. Reaction R01322. No gene is listed for this step.
13. (3S)-Citryl-CoA <=> Oxaloacetate + Acetyl-CoA. Reaction R00354. No gene is listed for this step.

## Dicarboxylate-hydroxybutyrate cycle (module M00374, partly present)
1. Acetyl-CoA <=> Pyruvate. Reaction R01196. No gene is listed for this step.
2. Pyruvate <=> Phosphoenolpyruvate. Reaction R00199 (ppsA), as in step 2 of module M00173.
3. Phosphoenolpyruvate <=> Oxaloacetate. Reaction R00345 (ppc), as in step 3 of module M00173.
4. Oxaloacetate <=> (S)-Malate. Reaction R00342 (mdH), as in step 8 of module M00982.
5. (S)-Malate <=> Fumarate. Reaction R01082 (BN112_4322, BN112_3058, BN112_3059, fumC), as in step 7 of module M00982.
6. Fumarate <=> Succinate. Reaction R02164 (sdhA, sdhB, sdhC, sdhD), as in step 6 of module M00982.
7. Succinate <=> Succinyl-CoA. Reaction R00405 (sucD, sucC), as in step 7 of module M00173.
8. Succinyl-CoA <=> Succinate semialdehyde. Reaction R09280. No gene is listed for this step.
9. Succinate semialdehyde <=> 4-Hydroxybutanoic acid. Reaction R09281. No gene is listed for this step.
10. 4-Hydroxybutanoic acid <=> 4-Hydroxybutyryl-CoA. Reaction R09279. No gene is listed for this step.
11. 4-Hydroxybutyryl-CoA <=> Crotonoyl-CoA. Reaction R10782. No gene is listed for this step.
12. Crotonoyl-CoA <=> (S)-3-Hydroxybutanoyl-CoA. (S)-3-Hydroxybutanoyl-CoA <=> Crotonoyl-CoA + H2O (R03026, EC 4.2.1.17). Catalysed by enoyl-CoA hydratase: BN112_3809; 3-hydroxyacyl-CoA dehydrogenase / enoyl-CoA hydratase / 3-hydroxybutyryl-CoA epimerase: BN112_1721.
13. (S)-3-Hydroxybutanoyl-CoA <=> Acetoacetyl-CoA. (S)-3-Hydroxybutanoyl-CoA + NAD+ <=> Acetoacetyl-CoA + NADH + H+ (R01975, EC 1.1.1.35). Catalysed by 3-hydroxyacyl-CoA dehydrogenase / enoyl-CoA hydratase / 3-hydroxybutyryl-CoA epimerase: BN112_1721; 3-hydroxyacyl-CoA dehydrogenase: BN112_1723.
14. Acetoacetyl-CoA <=> Acetyl-CoA. 2 Acetyl-CoA <=> CoA + Acetoacetyl-CoA (R00238, EC 2.3.1.16, 2.3.1.9). Catalysed by acetyl-CoA C-acetyltransferase: BN112_0577, BN112_0942, BN112_1167, BN112_1720, BN112_2770, BN112_2825, BN112_2861, BN112_2875, BN112_3478, BN112_4165, BN112_4817; acetyl-CoA acyltransferase: BN112_1724, BN112_2364, BN112_3656.

## Methylaspartate cycle (module M00740, partly present)
1. Oxaloacetate + Acetyl-CoA <=> Citrate. Citrate + CoA <=> Acetyl-CoA + H2O + Oxaloacetate (R00351, EC 2.3.3.1, 2.3.3.5). Catalysed by citrate synthase: BN112_0624, gltA (BN112_4739); 2-methylcitrate synthase: prpC.
2. Citrate <=> cis-Aconitate. Reaction R01325 (acnA, acnB), as in step 11 of module M00173.
3. cis-Aconitate <=> Isocitrate. Reaction R01900 (acnA, acnB), as in step 10 of module M00173.
4. Isocitrate <=> Oxalosuccinate. Isocitrate + NADP+ <=> Oxalosuccinate + NADPH + H+ (R01899, EC 1.1.1.42). Catalysed by isocitrate dehydrogenase: icdA.
5. Oxalosuccinate <=> 2-Oxoglutarate. Oxalosuccinate <=> 2-Oxoglutarate + CO2 (R00268, EC 1.1.1.42). Catalysed by isocitrate dehydrogenase: icdA.
6. 2-Oxoglutarate <=> L-Glutamate. L-Glutamate + NADP+ + H2O <=> 2-Oxoglutarate + Ammonia + NADPH + H+ (R00248, EC 1.4.1.13, 1.4.1.3, 1.4.1.4). Catalysed by glutamate dehydrogenase (NAD(P)+): gdhA (BN112_0462); glutamate dehydrogenase (NADP+): gdhA (BN112_3887); glutamate synthase (NADPH) large chain: gltB (BN112_3590); glutamate synthase (NADPH) small chain: BN112_3589.
7. L-Glutamate <=> L-threo-3-Methylaspartate. Reaction R00262. No gene is listed for this step.
8. L-threo-3-Methylaspartate <=> Mesaconate. L-threo-3-Methylaspartate <=> Mesaconate + Ammonia (R03696, EC 4.3.1.2). Catalysed by methylaspartate ammonia-lyase: BN112_4085, BN112_4543.
9. Mesaconate <=> 2-Methylfumaryl-CoA. Reaction R10904. No gene is listed for this step.
10. 2-Methylfumaryl-CoA <=> L-erythro-3-Methylmalyl-CoA. Reaction R05076. No gene is listed for this step.
11. L-erythro-3-Methylmalyl-CoA <=> Glyoxylate. Reaction R00934. No gene is listed for this step.
12. Glyoxylate + Acetyl-CoA <=> L-Malyl-CoA. Reaction R00473. No gene is listed for this step.
13. L-Malyl-CoA <=> (S)-Malate. Reaction R10612. No gene is listed for this step.
14. (S)-Malate <=> Oxaloacetate. Reaction R00342 (mdH), as in step 8 of module M00982.

## Formaldehyde assimilation, serine pathway (module M00346, partly present)
1. Glycine <=> L-Serine. 5,10-Methylenetetrahydrofolate + Glycine + H2O <=> Tetrahydrofolate + L-Serine (R00945, EC 2.1.2.1). Catalysed by glycine hydroxymethyltransferase: glyA (BN112_2727), glyA (BN112_4074).
2. L-Serine <=> Hydroxypyruvate. L-Serine + Glyoxylate <=> Hydroxypyruvate + Glycine (R00588, EC 2.6.1.45). Catalysed by alanine-glyoxylate transaminase / serine-glyoxylate transaminase / serine-pyruvate transaminase: BN112_3752.
3. Hydroxypyruvate <=> D-Glycerate. D-Glycerate + NAD+ <=> Hydroxypyruvate + NADH + H+ (R01388, EC 1.1.1.81). Catalysed by glyoxylate/hydroxypyruvate reductase: BN112_1641, BN112_2988.
4. D-Glycerate <=> 2-Phospho-D-glycerate. D-Glycerate + ATP <=> 2-Phospho-D-glycerate + ADP (R08572, EC 2.7.1.165). Catalysed by glycerate 2-kinase: garK (BN112_4304).
5. 2-Phospho-D-glycerate <=> Phosphoenolpyruvate. 2-Phospho-D-glycerate <=> Phosphoenolpyruvate + H2O (R00658, EC 4.2.1.11). Catalysed by enolase 1/2/3: eno (BN112_4712).
6. Phosphoenolpyruvate <=> Oxaloacetate. Reaction R00345 (ppc), as in step 3 of module M00173.
7. Oxaloacetate <=> (S)-Malate. Reaction R00342 (mdH), as in step 8 of module M00982.
8. (S)-Malate <=> L-Malyl-CoA. Reaction R01256. No gene is listed for this step.
9. L-Malyl-CoA <=> Glyoxylate. Reaction R00473. No gene is listed for this step.
10. Glyoxylate <=> Glycine. Reaction R00588 (BN112_3752), as in step 2 of module M00346.

## Pentose phosphate pathway (Pentose phosphate cycle) (module M00004, partly present)
1. beta-D-Glucose 6-phosphate <=> D-Glucono-1,5-lactone 6-phosphate. Reaction R02736 or R10907. No gene is listed for this step.
2. D-Glucono-1,5-lactone 6-phosphate <=> 6-Phospho-D-gluconate. Reaction R02035. No gene is listed for this step.
3. 6-Phospho-D-gluconate <=> D-Ribulose 5-phosphate. Reaction R01528 or R10221. No gene is listed for this step.
4. D-Ribulose 5-phosphate <=> D-Xylulose 5-phosphate. Reaction R01529 (cbbeP), as in step 4 of module M00007.
5. From the product of step 3: D-Ribulose 5-phosphate <=> D-Ribose 5-phosphate. Reaction R01056 (rpiA), as in step 5 of module M00007.
6. D-Ribose 5-phosphate + D-Xylulose 5-phosphate <=> Sedoheptulose 7-phosphate + D-Glyceraldehyde 3-phosphate. Reaction R01641 (tktA), as in step 3 of module M00007.
7. Sedoheptulose 7-phosphate + D-Glyceraldehyde 3-phosphate <=> D-Erythrose 4-phosphate + D-Fructose 6-phosphate. Reaction R08575 (talB), as in step 2 of module M00007.
8. D-Erythrose 4-phosphate + D-Xylulose 5-phosphate <=> D-Fructose 6-phosphate + D-Glyceraldehyde 3-phosphate. Reaction R01067 (tktA), as in step 1 of module M00007.
9. D-Fructose 6-phosphate <=> alpha-D-Glucose 6-phosphate. alpha-D-Glucose 6-phosphate <=> D-Fructose 6-phosphate (R13199, EC 5.3.1.9). Catalysed by glucose-6-phosphate isomerase: pgi (BN112_1714), pgi (BN112_2558).
10. alpha-D-Glucose 6-phosphate <=> beta-D-Glucose 6-phosphate (R02739, EC 5.3.1.9). Catalysed by glucose-6-phosphate isomerase: pgi.

## Phenylacetate degradation, phenylaxetate => acetyl-CoA/succinyl-CoA (module M00878, partly present)
1. Phenylacetic acid <=> Phenylacetyl-CoA. ATP + Phenylacetic acid + CoA <=> AMP + Diphosphate + Phenylacetyl-CoA (R02539, EC 6.2.1.30). Catalysed by phenylacetate-CoA ligase: paaK (BN112_1231), BN112_2682.
2. Phenylacetyl-CoA <=> 2-(1,2-Epoxy-1,2-dihydrophenyl)acetyl-CoA. Phenylacetyl-CoA + Oxygen + NADPH + H+ <=> 2-(1,2-Epoxy-1,2-dihydrophenyl)acetyl-CoA + H2O + NADP+ (R09838, EC 1.14.13.149). Catalysed by ring-1,2-phenylacetyl-CoA epoxidase subunit PaaA: paaA (BN112_1239); ring-1,2-phenylacetyl-CoA epoxidase subunit PaaB: paaB (BN112_1238); ring-1,2-phenylacetyl-CoA epoxidase subunit PaaC: paaC (BN112_1237); ring-1,2-phenylacetyl-CoA epoxidase subunit PaaD: paaD (BN112_1236); ring-1,2-phenylacetyl-CoA epoxidase subunit PaaE: paaE (BN112_1235).
3. 2-(1,2-Epoxy-1,2-dihydrophenyl)acetyl-CoA <=> 2-Oxepin-2(3H)-ylideneacetyl-CoA (R09837, EC 5.3.3.18). Catalysed by 2-(1,2-epoxy-1,2-dihydrophenyl)acetyl-CoA isomerase: BN112_0089, BN112_0112, BN112_0948, paaG (BN112_1233), BN112_2802, BN112_3711, BN112_4161, BN112_4454.
4. 2-Oxepin-2(3H)-ylideneacetyl-CoA <=> 3-Oxo-5,6-dehydrosuberyl-CoA semialdehyde. Reaction R09836. No gene is listed for this step.
5. 3-Oxo-5,6-dehydrosuberyl-CoA semialdehyde <=> 3-Oxo-5,6-dehydrosuberyl-CoA. Reaction R09820. No gene is listed for this step.
6. 3-Oxo-5,6-dehydrosuberyl-CoA <=> 5-Carboxy-2-pentenoyl-CoA. 3-Oxo-5,6-dehydrosuberyl-CoA + CoA <=> 5-Carboxy-2-pentenoyl-CoA + Acetyl-CoA (R09839, EC 2.3.1.223). Catalysed by 2-(1,2-epoxy-1,2-dihydrophenyl)acetyl-CoA isomerase: BN112_0089, BN112_0112, BN112_0948, paaG, BN112_2802, BN112_3711, BN112_4161, BN112_4454.
7. 5-Carboxy-2-pentenoyl-CoA <=> (3S)-3-Hydroxyadipyl-CoA. 5-Carboxy-2-pentenoyl-CoA + H2O <=> (3S)-3-Hydroxyadipyl-CoA (R06942, EC 4.2.1.17). Catalysed by enoyl-CoA hydratase: BN112_3809; 3-hydroxyacyl-CoA dehydrogenase / enoyl-CoA hydratase / 3-hydroxybutyryl-CoA epimerase: BN112_1721.
8. (3S)-3-Hydroxyadipyl-CoA <=> 3-Oxoadipyl-CoA. (3S)-3-Hydroxyadipyl-CoA + NAD+ <=> 3-Oxoadipyl-CoA + NADH + H+ (R06941, EC 1.1.1.157, 1.1.1.35). Catalysed by 3-hydroxybutyryl-CoA dehydrogenase: BN112_0263, BN112_1960, BN112_2995, paaH (BN112_3840); 3-hydroxyacyl-CoA dehydrogenase / enoyl-CoA hydratase / 3-hydroxybutyryl-CoA epimerase: BN112_1721.
9. 3-Oxoadipyl-CoA <=> Succinyl-CoA. Succinyl-CoA + Acetyl-CoA <=> CoA + 3-Oxoadipyl-CoA (R00829, EC 2.3.1.16, 2.3.1.174). Catalysed by acetyl-CoA acyltransferase: BN112_1724, BN112_2364, BN112_3656; 3-oxoadipyl-CoA thiolase: BN112_1502.

## Lysine degradation, bacteria, L-lysine => glutarate => succinate/acetyl-CoA (module M00957, partly present)
1. L-Lysine <=> 5-Aminopentanamide. Reaction R00449. No gene is listed for this step.
2. 5-Aminopentanamide <=> 5-Aminopentanoate. Reaction R02273. No gene is listed for this step.
3. 5-Aminopentanoate <=> 5-Oxopentanoate. 5-Aminopentanoate + 2-Oxoglutarate <=> 5-Oxopentanoate + L-Glutamate (R02274, EC 2.6.1.48). Catalysed by 4-aminobutyrate aminotransferase / (S)-3-amino-2-methylpropionate transaminase / 5-aminovalerate transaminase: BN112_1635.
4. 5-Oxopentanoate <=> Glutarate. 5-Oxopentanoate + NAD+ + H2O <=> Glutarate + NADH + H+ (R02401, EC 1.2.1.20). Catalysed by succinate-semialdehyde dehydrogenase / glutarate-semialdehyde dehydrogenase: gabG (BN112_0175), gabD (BN112_1709), gabD (BN112_3095), BN112_3372, BN112_4098, gabD (BN112_4803).
5. Glutarate + 2-Oxoglutarate <=> (S)-2-Hydroxyglutarate + Succinate. Reaction R12216. No gene is listed for this step.
6. (S)-2-Hydroxyglutarate <=> 2-Oxoglutarate. Reaction R12217. No gene is listed for this step.
7. From the product of step 4: Glutarate <=> Glutaryl-CoA. Glutarate + Succinyl-CoA <=> Glutaryl-CoA + Succinate (R13035, EC 2.8.3.-). Catalysed by glutaryl-CoA transferase: BN112_0086, BN112_3839.
8. Glutaryl-CoA <=> Crotonoyl-CoA. Glutaryl-CoA + Electron-transferring flavoprotein <=> Crotonoyl-CoA + Reduced electron-transferring flavoprotein + CO2 (R02488, EC 1.3.8.6). Catalysed by glutaryl-CoA dehydrogenase: gcdH (BN112_2033), gcdH (BN112_2772).
9. Crotonoyl-CoA <=> (S)-3-Hydroxybutanoyl-CoA. Reaction R03026 (BN112_3809, BN112_1721), as in step 12 of module M00374.
10. (S)-3-Hydroxybutanoyl-CoA <=> Acetoacetyl-CoA. Reaction R01975 (BN112_1721, BN112_1723), as in step 13 of module M00374.
11. Acetoacetyl-CoA <=> Acetyl-CoA. Reaction R00238 (BN112_0577, BN112_0942, BN112_1167, BN112_1720, BN112_2770, BN112_2825, BN112_2861, BN112_2875, BN112_3478, BN112_4165, BN112_4817, BN112_1724, BN112_2364, BN112_3656), as in step 14 of module M00374.

## Assimilatory sulfate reduction, sulfate => H2S (module M00176, partly present)
1. Sulfate <=> Adenylyl sulfate. ATP + Sulfate <=> Diphosphate + Adenylyl sulfate (R00529, EC 2.7.7.4). Catalysed by sulfate adenylyltransferase subunit 1: cysN (BN112_1251); sulfate adenylyltransferase subunit 2: cysD (BN112_1252).
2. Adenylyl sulfate <=> 3'-Phosphoadenylyl sulfate. Reaction R00509. No gene is listed for this step.
3. 3'-Phosphoadenylyl sulfate <=> Sulfite. Thioredoxin + 3'-Phosphoadenylyl sulfate <=> Thioredoxin disulfide + Sulfite + Adenosine 3',5'-bisphosphate (R02021, EC 1.8.4.8). Catalysed by phosphoadenosine phosphosulfate reductase: cysH (BN112_1253).
4. Sulfite <=> Hydrogen sulfide. Hydrogen sulfide + 3 NADP+ + 3 H2O <=> Sulfite + 3 NADPH + 3 H+ (R00858, EC 1.8.1.2). Catalysed by sulfite reductase (NADPH) flavoprotein alpha-component: BN112_1085; sulfite reductase (NADPH) hemoprotein beta-component: cysI (BN112_3016).

## Catechol ortho-cleavage, catechol => 3-oxoadipate (module M00568, partly present)
1. Catechol <=> cis,cis-Muconate. Reaction R00817. No gene is listed for this step.
2. cis,cis-Muconate <=> (S)-5-Oxo-2,5-dihydrofuran-2-acetate. Reaction R06989. No gene is listed for this step.
3. (S)-5-Oxo-2,5-dihydrofuran-2-acetate <=> 2-Oxo-2,3-dihydrofuran-5-acetate (R06990, EC 5.3.3.4). Catalysed by muconolactone D-isomerase: catC2 (BN112_3001).
4. 2-Oxo-2,3-dihydrofuran-5-acetate <=> 3-Oxoadipate. 2-Oxo-2,3-dihydrofuran-5-acetate + H2O <=> 3-Oxoadipate (R02991, EC 3.1.1.24). Catalysed by 3-oxoadipate enol-lactonase: BN112_0309, BN112_2869, catD2 (BN112_3003).

## Further reactions
- Acetyl-CoA <=> Malonyl-CoA. ATP + Acetyl-CoA + HCO3- <=> ADP + Orthophosphate + Malonyl-CoA (R00742, EC 6.4.1.2). Catalysed by acetyl-CoA carboxylase, biotin carboxylase subunit: accC (BN112_0505), accC (BN112_1884), accC (BN112_3687), fabG (BN112_4033); acetyl-CoA carboxylase carboxyl transferase subunit alpha: accA (BN112_1778); acetyl-CoA carboxylase carboxyl transferase subunit beta: accD (BN112_4643); acetyl-CoA carboxylase biotin carboxyl carrier protein: madF (BN112_0504), BN112_1882, BN112_1890, accB (BN112_3688), BN112_3689, fabE (BN112_4032).
- 3-Hydroxypropionyl-CoA <=> Propenoyl-CoA. 3-Hydroxypropionyl-CoA <=> Propenoyl-CoA + H2O (R03045, EC 4.2.1.17). Catalysed by enoyl-CoA hydratase: BN112_3809; 3-hydroxyacyl-CoA dehydrogenase / enoyl-CoA hydratase / 3-hydroxybutyryl-CoA epimerase: BN112_1721.
- Propenoyl-CoA <=> Propanoyl-CoA. Propanoyl-CoA + NADP+ <=> Propenoyl-CoA + NADPH + H+ (R00919, EC 1.3.1.-). Catalysed by acrylyl-CoA reductase (NADPH): BN112_2952, BN112_3627, BN112_3674.
- 2-Methylfumaryl-CoA <=> 3-Methylfumaryl-CoA (R09283, EC 5.4.1.3). Catalysed by 2-methylfumaryl-CoA isomerase: BN112_2948.
- 3-Methylfumaryl-CoA <=> (3S)-Citramalyl-CoA. 3-Methylfumaryl-CoA + H2O <=> (3S)-Citramalyl-CoA (R09282, EC 4.2.1.153). Catalysed by 3-methylfumaryl-CoA hydratase: BN112_2817.
- Catechol <=> 2-Hydroxymuconate semialdehyde. Catechol + Oxygen <=> 2-Hydroxymuconate semialdehyde (R00816, EC 1.13.11.2). Catalysed by catechol 2,3-dioxygenase: BN112_3652.
- 2-Hydroxymuconate <=> gamma-Oxalocrotonate (R03966, EC 5.3.2.6). Catalysed by 4-oxalocrotonate tautomerase: BN112_1168, BN112_3162.
